workspaceTestingODEs (franciscozorrilla/Chalmers-iGEM2018): Reactions with no subsystem (part 2 of 2)
Organism: an organism or community that the file does not name
382 reactions.

187. Cob II yrinate a c diamide synthase glutamine hydrolysing
   2 ATP + Cobyrinate + 2 L-Glutamine + H2O -> 2 ADP + Cob(II)yrinate a,c diamide + 2 L-Glutamate + Diphosphate  (c_msi)

188. glutamine fructose 6 phosphate transaminase
   D-Fructose 6-phosphate + L-Glutamine -> D-Glucosamine 6-phosphate + L-Glutamate  (c_msi)

189. phosphoglucosamine_mutase
   D-Glucosamine 1-phosphate <-> D-Glucosamine 6-phosphate  (c_msi)

190. glutamine phosphoribosyldiphosphate amidotransferase
   L-Glutamine + H2O + 5-Phospho-alpha-D-ribose 1-diphosphate -> L-Glutamate + Diphosphate + 5-Phospho-beta-D-ribosylamine  (c_msi)

191. phosphoribosylglycinamide_synthase
   ATP + Glycine + 5-Phospho-beta-D-ribosylamine <-> ADP + N1-(5-Phospho-D-ribosyl)glycinamide + Phosphate  (c_msi)

192. GMP_synthase
   ATP + L-Glutamine + H2O + Xanthosine 5'-phosphate -> AMP + L-Glutamate + GMP + Diphosphate  (c_msi) Closed in the default model.

193. Imidazole glycerol 3 phosphate synthase
   L-Glutamine + 5-[(5-phospho-1-deoxyribulos-1-ylamino)methylideneamino]-1-(5-phosphoribosyl)imidazole-4-carboxamide -> 5-Amino-1-(5-Phospho-D-ribosyl)imidazole-4-carboxamide + D-erythro-1-(Imidazol-4-yl)glycerol 3-phosphate + L-Glutamate  (c_msi)

194. imidazoleglycerol phosphate dehydratase
   D-erythro-1-(Imidazol-4-yl)glycerol 3-phosphate -> H2O + 3-(Imidazol-4-yl)-2-oxopropyl phosphate  (c_msi)

195. NAD synthase glutamine hydrolysing
   ATP + Deamino-NAD+ + L-Glutamine + H2O -> AMP + L-Glutamate + NAD+ + Diphosphate  (c_msi)

196. histidinol_phosphatase
   H2O + L-Histidinol phosphate -> L-Histidinol + Phosphate  (c_msi)

197. histidinol_dehydrogenase
   H2O + L-Histidinol + 2 NAD+ -> L-Histidine + 2 NADH  (c_msi)

198. Histidyl tRNA synthetase
   ATP + L-Histidine + tRNA(His) -> AMP + L-Histidyl-tRNA(His) + Diphosphate  (c_msi)

199. adenylate_cyclase
   ATP -> cAMP + Diphosphate  (c_msi) Closed in the default model.

200. aminopropanol_phosphorylase
   1-Aminopropan-2-ol + ATP -> ADP + D-1-Aminopropan-2-ol O-phosphate  (c_msi)

201. arginine_decarboxylase
   L-Arginine -> Agmatine + CO2  (c_msi)

202. agmatinase
   Agmatine + H2O -> Putrescine + Urea  (c_msi)

203. Arginyl tRNA synthetase
   L-Arginine + ATP + tRNA(Arg) -> AMP + L-Arginyl-tRNA(Arg) + Diphosphate  (c_msi)

204. archaetidylglycerol_hydrogenase
   2,3-di-O-geranyl-sn-glycerol-1-phospho-3'-sn-glycerol + 8 NADPH -> 2,3-di-O-phytanyl-sn-glycerol-1-phospho-3'-sn-glycerol + 8 NADP+  (c_msi)

205. ATP_phosphoribosyltransferase
   ATP + 5-Phospho-alpha-D-ribose 1-diphosphate -> Diphosphate + 1-(5-Phosphoribosyl)-ATP  (c_msi)

206. H exporting ATPase
   ATP + H2O -> ADP + Phosphate  (c_msi) Closed in the default model.

207. ATP synthase four protons for one ATP
   ADP + Phosphate <-> ATP + H2O  (c_msi)

208. atrazine_chlorohydrolase
   Atrazine + H2O -> Chloride + Hydroxyatrazine  (c_msi)

209. biotin [acetyl CoA carboxylase] ligase
   ATP + Biotin -> Biotinyl-5'-AMP + Diphosphate  (c_msi)

210. beta ribofuranosylaminobenzene 5 phosphate synthase
   4-Aminobenzoate + 5-Phospho-alpha-D-ribose 1-diphosphate -> 4-(B-D-ribofuranosyl)aminobenzene 5'-phosphate + CO2 + Diphosphate  (c_msi)

211. calcium transport via ABC system
   ATP + H2O -> ADP + Phosphate  (c_msi) Closed in the default model.

212. calcium / sodium antiporter
   Sodium (m393) -> Sodium (m394)  (c_msi) Closed in the default model.

213. cadmium transport out via ABC system
   ATP + H2O -> ADP + Phosphate  (c_msi) Closed in the default model.

214. cadmium transport in via ABC system
   ATP + H2O -> ADP + Phosphate  (c_msi) Closed in the default model.

215. CDP digeranyl sn glycero myo inositol 3 phosphatidyltransferase
   CDP-2,3-digeranylgeranyl-sn-glycerol + myo-Inositol -> CMP + 2,3-di-O-geranyl-sn-glycero-1-phospho-myo-inositol  (c_msi)

216. archaetidylinositol_hydrogenase
   2,3-di-O-geranyl-sn-glycero-1-phospho-myo-inositol + 8 NADPH -> 2,3-O-phytanyl-sn-glycero-1-phospho-myo-inositol + 8 NADP+  (c_msi)

217. archaeatidylinositol N acetylglucosaminyltransferase
   2,3-O-phytanyl-sn-glycero-1-phospho-myo-inositol + UDP-N-acetyl-D-glucosamine -> N-Acetyl-D-glucosaminyl archaetidylinositol + UDP  (c_msi)

218. CDP digeranyl sn glycero myo inositol 3 phosphatidyltransferase 3 hydroxy
   CDP2O(3'-hydroxy)geranyl-3-O-geranyl-sn-glycerol + myo-Inositol -> 2-O-(3'hydroxy)geranyl-3-O-geranyl-sn-glycero-1-phospho-myo-inositol + CMP  (c_msi)

219. hydroxyarchaetidylinositol_hydrogenase
   2-O-(3'hydroxy)geranyl-3-O-geranyl-sn-glycero-1-phospho-myo-inositol + 7 NADPH -> 2-O-(3'-hydroxyl)phytanyl-3-O-phytanyl-sn-glycero-1-phospho-myo-inositol + 7 NADP+  (c_msi)

220. cis homo 2aconitate hydrolase
   cis-(homo)2aconitate + H2O <-> (-)threo-iso(homo)2citrate  (c_msi)

221. threo iso homo 2citrate dehydrogenase
   NAD+ + (-)threo-iso(homo)2citrate -> CO2 + NADH + 2-oxoheptanedioic acid  (c_msi)

222. alpha ketopimelate CoA ligase
   Acetyl-CoA + H2O + 2-oxoheptanedioic acid -> (R)-(homo)3citrate + CoA  (c_msi)

223. R homo 3citrate dehydratase
   H2O + cis-(homo)3aconitate <-> (R)-(homo)3citrate  (c_msi)

224. cis homo 3aconitate hydrolase
   H2O + cis-(homo)3aconitate <-> (-)threo-iso(homo)3citrate  (c_msi)

225. threo iso homo 3citrate dehydrogenase
   NAD+ + (-)threo-iso(homo)3citrate -> 2-oxooctanedioic acid + CO2 + NADH  (c_msi)

226. cis homoaconitate hydrolase
   H2O + cis-homoaconitate <-> threo-isohomocitrate  (c_msi)

227. threo isohomocitrate dehydrogenase
   threo-isohomocitrate + NAD+ -> CO2 + NADH + 2-oxohexanedioic acid  (c_msi)

228. alpha ketoadipate CoA ligase
   Acetyl-CoA + H2O + 2-oxohexanedioic acid -> (R)-(homo)2citrate + CoA  (c_msi)

229. R homo 2citrate dehydratase
   cis-(homo)2aconitate + H2O <-> (R)-(homo)2citrate  (c_msi)

230. chorismate_synthase
   5-O-(1-Carboxyvinyl)-3-phosphoshikimate -> chorismate + Phosphate  (c_msi)

231. chorismate_mutase
   chorismate -> Prephenate  (c_msi)

232. prephenate_dehydrogenase
   NAD+ + Prephenate -> 3-(4-Hydroxyphenyl)pyruvate + CO2 + NADH  (c_msi)

233. prephenate_dehydratase
   Prephenate -> CO2 + H2O + Phenylpyruvate  (c_msi)

234. Cobalt transport via ABC system
   ATP + H2O -> ADP + Phosphate  (c_msi) Closed in the default model.

235. cobalt transport in/out via permease no H
   -> Closed in the default model.

236. cobaltochelatase
   ATP + H2O + Hydrogenobyrinate a,c diamide -> ADP + Cob(II)yrinate a,c diamide + Phosphate  (c_msi)

237. Cytosine_deaminase
   Cytosine + H2O -> Ammonium + Uracil  (c_msi)

238. yUMP_synthetase
   H2O + Pseudouridine 5'-phosphate <-> alpha-D-Ribose 5-phosphate + Uracil  (c_msi)

239. phosphoribosylpyrophosphate_synthetase
   AMP + 5-Phospho-alpha-D-ribose 1-diphosphate <-> ATP + alpha-D-Ribose 5-phosphate  (c_msi)

240. DP ribose ribophosphohydrolase
   ADP-ribose + H2O <-> AMP + alpha-D-Ribose 5-phosphate  (c_msi)

241. CTP synthase NH3
   ATP + Ammonium + UTP -> ADP + CTP + Phosphate  (c_msi)

242. Copper transport via ABC system
   ATP + H2O -> ADP + Phosphate  (c_msi)

243. Copper export via ATPase
   ATP + H2O -> ADP + Phosphate  (c_msi)

244. diaminopimelate_decarboxylase
   meso-2,6-Diaminoheptanedioate -> CO2 + L-Lysine  (c_msi)

245. Lysyl tRNA synthetase
   ATP + L-Lysine + tRNA(Lys) -> AMP + L-Lysine-tRNA (Lys) + Diphosphate  (c_msi)

246. 3 4 Dihydroxy 2 butanone 4 phosphate synthase
   D-Ribulose 5-phosphate -> 3,4-dihydroxy-2-butanone 4-phosphate + Formate  (c_msi)

247. riboflavin_synthase
   4-(1-D-Ribitylamino)-5-aminouracil + 3,4-dihydroxy-2-butanone 4-phosphate -> 6,7-Dimethyl-8-(1-D-ribityl)lumazine + 2 H2O + Phosphate  (c_msi)

248. riboflavin_synthase
   2 6,7-Dimethyl-8-(1-D-ribityl)lumazine -> 4-(1-D-Ribitylamino)-5-aminouracil + Riboflavin  (c_msi)

249. GTP 7 8 8 9 dihydrolase
   2-Amino-4-hydroxy-6-(erythro-1,2,3-trihydroxypropyl)dihydropteridine triphosphate + Formate <-> GTP + H2O  (c_msi)

250. dimethylallyltranstransferase 3 hydroxy
   Isopentenyl diphosphate + methyl-3-hydroxyl diphosphate -> 3-hydroxy-geranyl diphsophate + Diphosphate  (c_msi)

251. geranyltranstransferase 3 hydroxy
   3-hydroxy-geranyl diphsophate + Isopentenyl diphosphate -> 3-hydroxy-farnesyl diphosphate + Diphosphate  (c_msi)

252. farnesyltranstransferase 3 hyroxy
   3-hydroxy-farnesyl diphosphate + Isopentenyl diphosphate -> 3-hydroxy-geranylgeranyl diphosphate + Diphosphate  (c_msi)

253. 2 5 diamino 6 ribosylamino 4 3H pyrimidinone 5 phosphate reductase
   2,5-Diamino-6-hydroxy-4-(5'-phosphoribosylamino)-pyrimidine + NADH -> 2,5-diamino-6-ribitylamino-4(3H)-pyrimidinone 5'-phosphate + NAD+  (c_msi)

254. 2 5 diamino 6 ribitylamino 4 3H pyrimidinone 5 phosphate deaminase
   2,5-diamino-6-ribitylamino-4(3H)-pyrimidinone 5'-phosphate + H2O -> 5-Amino-6-(5'-phosphoribitylamino)uracil + Ammonium  (c_msi)

255. 2 5 diamino 6 ribosylamino 4 3H pyrimidinone 5 phosphate reductase nadph
   2,5-Diamino-6-hydroxy-4-(5'-phosphoribosylamino)-pyrimidine + NADPH -> 2,5-diamino-6-ribitylamino-4(3H)-pyrimidinone 5'-phosphate + NADP+  (c_msi)

256. D Fructose 1 phosphate D glyceraldehyde 3 phosphate lyase
   D-Fructose 1-phosphate <-> Dihydroxyacetone phosphate + D-Glyceraldehyde  (c_msi)

257. glycerol 1 phosphate dehydrogenase NAD
   Dihydroxyacetone phosphate + NADH <-> Glycerol 1-phosphate + NAD+  (c_msi)

258. quinolinate_synthase
   Dihydroxyacetone phosphate + Iminoaspartate -> 2 H2O + Phosphate + Quinolinate  (c_msi)

259. TP glycerone phosphotransferase
   ADP + Dihydroxyacetone phosphate <-> ATP + Dihydroxyacetone  (c_msi)

260. iron II transport via ABC system
   ATP + H2O -> ADP + Phosphate  (c_msi) Closed in the default model.

261. iron III transport via ABC system
   ATP + H2O -> ADP + Phosphate  (c_msi) Closed in the default model.

262. iron III dicitrate transport via ABC system
   ATP + 2 Citrate + H2O -> ADP + 2 Citrate + Phosphate  (c_msi) Closed in the default model.

263. glucosamine 1 phosphate N acetyltransferase
   Acetyl-CoA + D-Glucosamine 1-phosphate -> N-Acetyl-D-glucosamine 1-phosphate + CoA  (c_msi)

264. UDP N acetylglucosamine diphosphorylase
   N-Acetyl-D-glucosamine 1-phosphate + UTP -> Diphosphate + UDP-N-acetyl-D-glucosamine  (c_msi)

265. glucose 1 phosphate thymidylyltransferase
   dTTP + D-Glucose 1-phosphate -> dTDPglucose + Diphosphate  (c_msi)

266. dTDPglucose 4 6 dehydratase
   dTDPglucose -> dTDP-4-dehydro-6-deoxy-D-glucose + H2O  (c_msi)

267. dTDP 4 dehydrorhamnose 3 5 epimerase
   dTDP-4-dehydro-6-deoxy-D-glucose -> dTDP-4-dehydro-6-deoxy-L-mannose  (c_msi)

268. dTDP 4 dehydrorhamnose reductase
   dTDP-4-dehydro-6-deoxy-L-mannose + NADPH -> dTDP-L-rhamnose + NADP+  (c_msi)

269. UTP glucose 1 phosphate uridylyltransferase irreversible
   D-Glucose 1-phosphate + UTP -> Diphosphate + UDPglucose  (c_msi)

270. glycogen synthase (UDPGlc)
   UDPglucose -> UDP + Glycogen  (c_msi)

271. UDPglucose 4 epimerase
   UDPgalactose <-> UDPglucose  (c_msi)

272. UDPglucose 6 dehydrogenase
   H2O + 2 NAD+ + UDPglucose <-> 2 NADH + UDP-D-glucuronate  (c_msi)

273. Glycine betaine transport via ABC system
   ATP + Glycine_betaine + H2O -> ADP + Glycine betaine + Phosphate  (c_msi) Closed in the default model.

274. glutathione_oxidoreductase
   Oxidized glutathione + NADPH <-> 2 Reduced glutathione + NADP+  (c_msi)

275. glutathione_oxidoreductase
   GTP + 2 H2O -> triaminopyrimidine triphosphate + Formate  (c_msi)

276. guanine_phosphoribosyltransferase
   Guanine + 5-Phospho-alpha-D-ribose 1-diphosphate -> GMP + Diphosphate  (c_msi)

277. hydroxyethylthiazole_kinase
   4-Methyl-5-(2-hydroxyethyl)-thiazole + ATP -> 4-Methyl-5-(2-phosphoethyl)-thiazole + ADP  (c_msi)

278. H /K gastric/non gastric P ATPase and ABC ATPase
   ATP + H2O -> ADP + Phosphate  (c_msi) Closed in the default model.

279. Hydroxymethylglutaryl CoA synthase ir
   Acetoacetyl-CoA + Acetyl-CoA + H2O -> CoA + Hydroxymethylglutaryl-CoA  (c_msi)

280. Hydroxymethylglutaryl CoA reductase ir
   Hydroxymethylglutaryl-CoA + 2 NADPH -> CoA + (R)-Mevalonate + 2 NADP+  (c_msi)

281. mevalonate kinase atp
   ATP + (R)-Mevalonate -> (R)-5-Phosphomevalonate + ADP  (c_msi)

282. indole 3 glycerol phosphate synthase
   1-(2-Carboxyphenylamino)-1-deoxy-D-ribulose 5-phosphate -> C'-(3-Indolyl)-glycerol 3-phosphate + CO2 + H2O  (c_msi)

283. tryptophan synthase indoleglycerol phosphate
   C'-(3-Indolyl)-glycerol 3-phosphate + L-Serine -> Glyceraldehyde 3-phosphate + H2O + L-Tryptophan  (c_msi)

284. Tryptophanyl tRNA synthetase
   ATP + tRNA(Trp) + L-Tryptophan -> AMP + Diphosphate + L-Tryptophanyl-tRNA(Trp)  (c_msi)

285. tryptophan synthase indoleglycerol phosphate
   C'-(3-Indolyl)-glycerol 3-phosphate -> Glyceraldehyde 3-phosphate + Indole  (c_msi)

286. tryptophan synthase indole
   Indole + L-Serine -> H2O + L-Tryptophan  (c_msi)

287. Isoleucyl tRNA synthetase
   ATP + L-Isoleucine + tRNA(Ile) -> AMP + L-Isoleucyl-tRNA(Ile) + Diphosphate  (c_msi)

288. inositol 2 dehydrogenase
   myo-Inositol + NAD+ -> 2-Inosose + NADH  (c_msi)

289. 3 isopropylmalate dehydrogenase
   3-Carboxy-2-hydroxy-4-methylpentanoate + NAD+ -> 3-Carboxy-4-methyl-2-oxopentanoate + NADH  (c_msi)

290. potassium reversible transport via proton symport
   -> Closed in the default model.

291. Leucyl tRNA synthetase
   ATP + L-Leucine + tRNA(Leu) -> AMP + L-Leucyl-tRNA(Leu) + Diphosphate  (c_msi)

292. LPPG_synthetase
   2-phospho-L-lactate + GTP -> lactyl-(2)-diphospho-(5')-guanosine + Diphosphate  (c_msi)

293. mannose 1 phosphate guanylyltransferase GDP reversible
   GDP + D-Mannose 1-phosphate <-> GDP-D-mannose + Phosphate  (c_msi)

294. GDPmannose dolichyl phosphate O beta D mannosyltransferase
   Dolichyl phosphate + GDP-D-mannose <-> Dolichyl phosphate D-mannose + GDP  (c_msi)

295. methionine_adenosyltransferase
   ATP + H2O + L-Methionine -> S-Adenosyl-L-methionine + Phosphate + Diphosphate  (c_msi)

296. methionine g lyase
   H2O + L-Methionine -> 2-Oxobutanoate + Methanethiol + Ammonium  (c_msi)

297. Methionyl tRNA synthetase
   ATP + L-Methionine + tRNA(Met) -> AMP + L-Methionyl-tRNA (Met) + Diphosphate  (c_msi)

298. magnesium transport via ABC system
   ATP + H2O -> ADP + Phosphate  (c_msi) Closed in the default model.

299. magnesium transport in/out via permease no H
   -> Closed in the default model.

300. myo Inositol 1 phosphate synthase
   D-Glucose 6-phosphate -> 1D-myo-Inositol 1-phosphate  (c_msi)

301. Mg protoporphyrin IX magnesium lyase
   ADP + Magnesium protoporphyrin + Phosphate <-> ATP + H2O + Protoporphyrin  (c_msi)

302. 5 methylthioadenosine phosphorylase
   5-Methylthioadenosine + Phosphate -> 5-Methylthio-5-deoxy-D-ribose 1-phosphate + Adenine  (c_msi)

303. adenine_deaminase
   Adenine + H2O -> Hypoxanthine + Ammonium  (c_msi)

304. adenine_phosphoribosyltransferase
   Adenine + 5-Phospho-alpha-D-ribose 1-diphosphate -> AMP + Diphosphate  (c_msi)

305. Sodium/Proton transfer
   Sodium (m393) + 2 Proton (m580) -> Sodium (m394) + 2 Proton (m581)  (c_msi)

306. H+-transporting two-sector ATPase;
   ADP + Phosphate + 2 Proton -> ATP + H2O + 2 Proton  (c_msi)

307. NAD_kinase
   ATP + NAD+ -> ADP + NADP+  (c_msi)

308. Na /K exchanging ATPase
   ATP + H2O + Sodium -> ADP + Sodium + Phosphate  (c_msi)

309. nucleoside diphosphate kinase ATP GDP
   ADP + GTP <-> ATP + GDP  (c_msi)

310. nucleoside diphosphate kinase ATP UDP
   ADP + UTP <-> ATP + UDP  (c_msi)

311. nucleoside diphosphate kinase ATP dTDP
   ADP + dTTP <-> ATP + dTDP  (c_msi)

312. nucleoside diphosphate kinase ATP IDP
   ADP + ITP <-> ATP + IDP  (c_msi)

313. ammonia reversible transport
   Ammonium (m400) <-> Ammonium (m401)  (c_msi)

314. nicotinamide nucleotide adenylyltransferase
   ATP + NMN -> NAD+ + Diphosphate  (c_msi)

315. Nicotinate nucleotide 5 hydroxybenzimidazole phosphoribosyltransferase
   5-hydroxybenzimidazole + Nicotinate D-ribonucleotide -> N1-(5-Phospho-alpha-D-ribosyl)-5-hydroxybenzimidazole + Nicotinate  (c_msi)

316. alpha ribazole 5 phosphate phosphatase
   N1-(5-Phospho-alpha-D-ribosyl)-5-hydroxybenzimidazole + H2O -> Phosphate + N1-(alpha-D-ribosyl)-5-hydroxybenzimidazole  (c_msi)

317. Adenosylcobalamin 5 phosphate synthase
   Adenosine-GDP-cobinamide + N1-(alpha-D-ribosyl)-5-hydroxybenzimidazole -> Adenosylcobalamin-HBI + GMP  (c_msi)

318. nicotinate nucleotide adenylyltransferase
   ATP + Nicotinate D-ribonucleotide -> Deamino-NAD+ + Diphosphate  (c_msi)

319. NAD synthase nh3
   ATP + Deamino-NAD+ + Ammonium -> AMP + NAD+ + Diphosphate  (c_msi)

320. nucleoside triphosphatase GTP
   GTP + H2O -> GDP + Phosphate  (c_msi)

321. nucleoside triphosphatase UTP
   H2O + UTP -> Phosphate + UDP  (c_msi)

322. nucleoside triphosphatase dTTP
   dTTP + H2O -> dTDP + Phosphate  (c_msi)

323. orotate_phosphoribosyltransferase
   Orotate + 5-Phospho-alpha-D-ribose 1-diphosphate <-> Orotidine 5'-phosphate + Diphosphate  (c_msi)

324. orotidine 5 phosphate decarboxylase
   Orotidine 5'-phosphate -> CO2 + UMP  (c_msi)

325. UDP 2 3 bis 3 hydroxytetradecanoyl glucosamine diphosphatase
   2,3-Bis(3-hydroxytetradecanoyl)-beta-D-glucosaminyl 1-phosphate + UMP <-> UDP-2,3-bis(3-hydroxytetradecanoyl)glucosamine + H2O  (c_msi)

326. UMP_kinase
   ADP + UDP <-> ATP + UMP  (c_msi)

327. uridylate kinase UMP
   ATP + UMP -> ADP + UDP  (c_msi) Closed in the default model.

328. phenylacetate CoA ligase
   ATP + CoA + Phenylacetic acid -> AMP + Phenylacetyl-CoA + Diphosphate  (c_msi)

329. phenylacetate CoA ligase hydroxyphenylacetate
   4-Hydroxyphenylacetate + ATP + CoA -> AMP + 4-Hydroxyphenylacetyl-CoA + Diphosphate  (c_msi)

330. phenylacetate CoA ligase indoleacetate
   ATP + CoA + Indole-3-acetate -> AMP + S-2-(indol-3-yl)acetyl-CoA + Diphosphate  (c_msi)

331. Phenylalanyl tRNA synthetase
   ATP + L-Phenylalanine + tRNA(Phe) -> AMP + L-Phenylalanyl-tRNA(Phe) + Diphosphate  (c_msi)

332. phosphate transport via ABC system
   ATP + H2O + Phosphate -> ADP + 2 Phosphate  (c_msi) Closed in the default model.

333. phosphomannomutase
   D-Mannose 1-phosphate <-> D-Mannose 6-phosphate  (c_msi)

334. inorganic_diphosphatase
   H2O + Diphosphate -> 2 Phosphate  (c_msi)

335. polyphosphate_kinase
   ATP + Diphosphate -> ADP + Inorganic triphosphate  (c_msi)

336. phosphoribosyl AMP cyclohydrolase
   H2O + 1-(5-Phosphoribosyl)-AMP -> 1-(5-Phosphoribosyl)-5-[(5-phosphoribosylamino)methylideneamino]imidazole-4-carboxamide  (c_msi)

337. 1 5 phosphoribosyl 5 [ 5 phosphoribosylamino methylideneamino imidazole 4 carboxamide isomerase irreversible
   1-(5-Phosphoribosyl)-5-[(5-phosphoribosylamino)methylideneamino]imidazole-4-carboxamide -> 5-[(5-phospho-1-deoxyribulos-1-ylamino)methylideneamino]-1-(5-phosphoribosyl)imidazole-4-carboxamide  (c_msi)

338. L proline transport via ABC system
   ATP + H2O + L-Proline -> ADP + Phosphate + L-Proline  (c_msi)

339. L proline transport in via proton symport
   L-Proline (exclude1) -> L-Proline (m437)  (c_msi)

340. 2 phosphosulfolactate phosphatase
   H2O + L-sulfolactyl phosphate -> Phosphate + L-sulfolactate  (c_msi)

341. L sulfolactate dehydrogenase NAD
   3-Sulfopyruvate + NADH <-> NAD+ + L-sulfolactate  (c_msi)

342. phosphoserine phosphatase L serine
   H2O + O-Phospho-L-serine -> Phosphate + L-Serine  (c_msi)

343. CDP 2 3 di O geranylgeranyl sn glyceroserine O archaetidyltransferase
   CDP-2,3-digeranylgeranyl-sn-glycerol + L-Serine -> CMP + 2,3-di-O-geranylgeranyl-sn-glyceroserine  (c_msi)

344. archaetidylserine_hydrogenase
   2,3-di-O-geranylgeranyl-sn-glyceroserine + 8 NADPH -> 2,3-O-phytanyl-sn-glycero-1-phosphoserine + 8 NADP+  (c_msi)

345. CDP 2 O 3 hydroxy geranyl 3 O geranyl sn glyceroserine O archaetidyltransferase
   CDP2O(3'-hydroxy)geranyl-3-O-geranyl-sn-glycerol + L-Serine -> 2-O-(3'-hydroxy)geranyl-3-O-geranyl-sn-glyceroserine + CMP  (c_msi)

346. hydroxyarchaetidylserine_hydrogenase
   2-O-(3'-hydroxy)geranyl-3-O-geranyl-sn-glyceroserine + 7 NADPH -> 2-O-(3'-hydroxy)phytanyl-3-O-phytanyl-sn-glycero-l-phosphoserine + 7 NADP+  (c_msi)

347. glycine_hydroxymethyltransferase
   L-Serine + 5,6,7,8-Tetrahydrofolate -> Glycine + H2O + 5,10-Methylenetetrahydrofolate  (c_msi)

348. Glycyl tRNA synthetase
   ATP + Glycine + tRNA(Gly) -> AMP + Glycyl-tRNA(Gly) + Diphosphate  (c_msi)

349. Seryl tRNA synthetase
   ATP + L-Serine + tRNA(Ser) -> AMP + Diphosphate + L-Seryl-tRNA(Ser)  (c_msi)

350. TP phosphohydrolase protein secreting
   ATP + H2O -> ADP + Phosphate  (c_msi)

351. denosine 3 5 phosphate 5 nucleotidohydrolase
   AMP -> cAMP + H2O  (c_msi) Closed in the default model.

352. Deoxyribonucleotide n Deoxyribonucleotide m ligase AMP forming
   C00039 + AMP + m + Diphosphate <-> C00039_m + C00039_n + ATP  (c_msi)

353. Long chain carboxylate CoA ligase AMP forming
   Acyl-CoA + AMP + Diphosphate <-> Long-chain carboxylate + ATP + CoA  (c_msi)

354. UTP alpha D hexose 1 phosphate uridylyltransferase
   H2O + 2 NAD+ + UDPgalactose <-> UDP-D-galacturonate + 2 NADH  (c_msi)

355. IMP NAD oxidoreductase
   H2O + IMP + NAD+ <-> NADH + Xanthosine 5'-phosphate  (c_msi)

356. GMP_synthase
   ATP + Ammonium + Xanthosine 5'-phosphate -> AMP + GMP + Diphosphate  (c_msi)

357. D Gluconate NAD 5 oxidoreductase
   5-Dehydro-D-gluconate + NADH <-> D-Gluconate + NAD+  (c_msi)

358. L lyxose aldose ketose isomerase
   L-Lyxose <-> L-Xylulose  (c_msi)

359. UDP N acetylmuramoyl L alanine D glutamate ligase ADP forming
   UDP-N-acetylmuramoyl-L-alanyl-D-glutamate + ADP + Phosphate <-> D-Glutamate + UDP-N-acetylmuramoyl-L-alanine + ATP  (c_msi)

360. cetyl CoA chloramphenicol O3 acetyltransferase
   Chloramphenicol + Acetyl-CoA <-> Chloramphenicol 3-acetate + CoA  (c_msi)

361. DP D ribosyl [dinitrogen reductase] ADPribosylhydrolase
   ADP-D-ribose + [Dinitrogen reductase] <-> ADP-D-ribosyl-[dinitrogen reductase] + H2O  (c_msi)

362. minoacyl tRNA aminoacylhydrolase
   N-Substituted aminoacyl-tRNA + H2O <-> N-Substituted amino acid + tRNA  (c_msi)

363. Peptidylproline cis trans isomerase
   Peptidylproline (omega=0) <-> Peptidylproline (omega=180)  (c_msi)

364. DNA 6 O methylguanine protein L cysteine S methyltransferase
   Protein L-cysteine + DNA containing 6-O-methylguanine <-> Protein S-methyl-L-cysteine + DNA containing guanine  (c_msi)

365. Spermidine eIF5A lysine 4 aminobutyltransferase
   1,3-Diaminopropane + [eIF5A-precursor]-deoxyhypusine <-> Spermidine + [eIF5A-precursor]-lysine  (c_msi)

366. TP tRNA adenylyltransferase
   ATP <-> Diphosphate  (c_msi)

367. tRNA phosphate nucleotidyltransferase
   NDP <-> Phosphate  (c_msi)

368. malonyl CoA isoflavone 7 O beta D glucoside 6 O malonyltransferase
   3-Hydroxyanthranilate <-> o-Hydroxylaminobenzoate  (c_msi)

369. ribokinase
   ATP + D-Ribose -> ADP + alpha-D-Ribose 5-phosphate  (c_msi)

370. sulfopyruvate_decarboxylase
   3-Sulfopyruvate -> 2-sulfoacetaldehyde + CO2  (c_msi)

371. sulfate transport via ABC system
   ATP + H2O + Sulfate -> ADP + Phosphate + Sulfate  (c_msi) Closed in the default model.

372. threonine phosphate decarboxylase
   L-Threonine O-3-phosphate -> D-1-Aminopropan-2-ol O-phosphate + CO2  (c_msi)

373. threonine_synthase
   H2O + O-Phospho-L-homoserine -> Phosphate + L-Threonine  (c_msi)

374. thiosulfate transport via ABC system
   ATP + H2O + Thiosulfate -> ADP + Phosphate + Thiosulfate  (c_msi)

375. tyrosyl tRNA synthetase
   ATP + tRNA(Tyr) + L-Tyrosine -> AMP + Diphosphate + L-Tyrosyl-tRNA(Tyr)  (c_msi)

376. Valyl tRNA synthetase
   ATP + tRNA(Val) + L-Valine -> AMP + Diphosphate + L-Valyl-tRNA(Val)  (c_msi)

377. reduced-riboflavin:NADP+ oxidoreductase, EC 1.5.1.30
   2 NADH + Flavin adenine dinucleotide oxidized <-> 2 NAD+ + Flavin adenine dinucleotide reduced  (c_msi)

378. Alanyl tRNA synthetase
   L-Alanine + ATP + tRNA(Ala) -> L-Alanyl-tRNA(Ala) + AMP + Diphosphate  (c_msi)

379. Cysteine_Desulfhydrase
   L-Cysteine + H2O -> Hydrogen sulfide + Ammonium + Pyruvate  (c_msi)

380. Cysteinyl tRNA synthetase
   ATP + L-Cysteine + tRNA(Cys) -> AMP + L-Cysteinyl-tRNA(Cys) + Diphosphate  (c_msi)

381. L cysteine [ThiI] sulfurtransferase
   [Enzyme]-S-sulfanylcysteine + L-Alanine <-> [Enzyme]-cysteine + L-Cysteine  (c_msi)

382. thiazole phosphate synthesis
   ATP + L-Cysteine + 1-deoxy-D-xylulose 5-phosphate + L-Tyrosine -> 4-Hydroxy-benzyl alcohol + 4-Methyl-5-(2-phosphoethyl)-thiazole + L-Alanine + AMP + CO2 + H2O + Diphosphate  (c_msi)